# Caprolactam degradation - Geobacillus sp. C56-T3
KEGG pathway gct00930
Organism: Geobacillus sp. C56-T3 (Prokaryotes > Bacteria > Bacilli > Geobacillus)
The steps and any description are KEGG's general ones. This genome's genes are matched to them by orthology.
Class: Metabolism > Xenobiotics biodegradation and metabolism

Reactions:
  Adipyl-CoA => 5-Carboxy-2-pentenoyl-CoA. Adipyl-CoA + FAD <=> 5-Carboxy-2-pentenoyl-CoA + FADH2 (R06943, EC 1.3.99.-). Catalysed by acyl-CoA dehydrogenase: GC56T3_0173.
  5-Carboxy-2-pentenoyl-CoA => (3S)-3-Hydroxyadipyl-CoA. 5-Carboxy-2-pentenoyl-CoA + H2O <=> (3S)-3-Hydroxyadipyl-CoA (R06942, EC 4.2.1.17). Catalysed by enoyl-CoA hydratase: GC56T3_1489.
